C_beijerinckii_791 (DriesClose/Validation-PaRMMoSaHN): L-homocysteine biosynthesis
Organism: an organism or community that the file does not name
4 reactions and 11 genes.

1. Acetyl-CoA:L-homoserine O-acetyltransferase, EC 2.3.1.31
   Acetyl-CoA + L-Homoserine => CoA + O-Acetyl-L-homoserine  (cytosol)
   Genes: HFBJIN_07150

2. O-acetyl-L-homoserine:methanethiol 3-amino-3-carboxypropyltransferase, EC 2.5.1.49
   MTTL + O-Acetyl-L-homoserine => H+ + L-Methionine + Acetate  (cytosol)
   Genes: HFBJIN_01355 or HFBJIN_01360 or HFBJIN_03310 or HFBJIN_03375 or HFBJIN_03410 or HFBJIN_04290 or HFBJIN_18215

3. O-acetyl-L-homoserine:hydrogen sulfide S-(3-amino-3-carboxypropyl)transferase, EC 2.5.1.49
   O-Acetyl-L-homoserine + H2S => Acetate + Homocysteine  (cytosol)
   Genes: HFBJIN_01355 or HFBJIN_01360 or HFBJIN_03310 or HFBJIN_03375 or HFBJIN_03410 or HFBJIN_04290 or HFBJIN_18215

4. O3-acetyl-L-serine:thiosulfate 2-amino-2-carboxyethyltransferase (reducing, L-cysteine-forming), EC 2.5.1.49
   O-Acetyl-L-serine + H2S2O3 + trdrd => H+ + Acetate + L-Cysteine + Sulfite + trdox  (cytosol)
   Genes: HFBJIN_01355 or HFBJIN_01360 or HFBJIN_03150 or HFBJIN_03310 or HFBJIN_03375 or HFBJIN_03410 or HFBJIN_03415 or HFBJIN_04290 or HFBJIN_18215 or HFBJIN_22395

Genes: HFBJIN_01355, HFBJIN_01360, HFBJIN_03310, HFBJIN_03375, HFBJIN_03410, HFBJIN_04290, HFBJIN_18215, HFBJIN_07150, HFBJIN_03150, HFBJIN_03415, HFBJIN_22395